Pyrimidine metabolism in an organism or community that the file does not name
Subsystem of 548480.3.PATRIC.KEGGprot.bhi (csbl/cdifficile_diet_interactions), a genome-scale metabolic model of an organism or community that the file does not name. It holds 34 reactions and 38 genes.
The model file names no subsystems; reactions are grouped by the subsystem or pathway that their identifiers have in BiGG, VMH, KEGG or MetaCyc, so a group may be only a fragment of its pathway.
Identifiers like blj:BLD_0036 are KEGG genes, often of other species, which seem to stand in for this genome's matching genes.

1. Cytidine-5'-Monophosphate Phosphohydrolase (rxn32982_c), EC 3.1.3.5, 3.1.3.91
   H2O + CMP => Cytidine + Phosphate  (cytosol)
   Genes: blj:BLD_0036 or bln:Blon_2163 or elm:ELI_2095 or bih:BIP78_1623

2. P1,P4-Bis(5'-Uridyl)-Tetraphosphate Uridylohydrolase (rxn00714_c), EC 3.6.1.17
   UppppU + H2O => UTP + H+ + UMP  (cytosol)
   Genes: pyw:PYWP30_01139

3. CTP synthase (rxn33242_c), EC 6.3.4.2
   UTP + H2O + ATP + L-Glutamine => CTP + ADP + Phosphate + L-Glutamate + 2 H+  (cytosol)
   Genes: blo:BL0874

4. CTP aminohydrolase (rxn00407_c), EC 3.5.4.13
   H2O + CTP + H+ <=> NH3 + UTP  (cytosol)
   Genes: bll:BLJ_2008

5. Utp:Ammonia Ligase (Adp-Forming) (rxn32058_c), EC 6.3.4.2
   ATP + NH3 + UTP => ADP + Phosphate + CTP + 2 H+  (cytosol)
   Genes: blo:BL0874

6. 2'-Deoxyuridine 5'-Triphosphate:Oxydized-Thioredoxin 2'-Oxidoreductase (rxn05235_c), EC 1.17.4.2
   CTP + trdrd <=> H2O + dCTP + trdox  (cytosol)
   Genes: cace:CACET_c36640

7. Dctp Deaminase (rxn32567_c), EC 3.5.4.13
   dCTP + H2O + H+ <=> NH3 + dUTP  (cytosol)
   Genes: bll:BLJ_2008

8. Dutp Pyrophosphatase (rxn32257_c), EC 3.6.1.19, 3.6.1.23
   dUTP + H2O => PPi + 2 H+ + dUMP  (cytosol)
   Genes: blo:BL1438 or blo:BL0285 or blo:BL0851 or cst:CLOST_0588

9. 5'-Nucleotidase (Dump) (rxn29956_c), EC 3.1.3.5
   dUMP + H2O => Deoxyuridine + Phosphate  (cytosol)
   Genes: blj:BLD_0036 or bln:Blon_2163 or elm:ELI_2095 or bih:BIP78_1623

10. 5,10-Methylenetetrahydrofolate:dUMP C-methyltransferase (rxn32556_c), EC 2.1.1.45
   5-10-Methylenetetrahydrofolate + dUMP => dTMP + Dihydrofolate  (cytosol)
   Genes: blf:BLIF_1666

11. 5'-nucleotidase (dTMP) (rxn29955_c), EC 3.1.3.35, 3.1.3.5
   dTMP + H2O => Thymidine + Phosphate  (cytosol)
   Genes: blj:BLD_0036 or bln:Blon_2163 or elm:ELI_2095 or bih:BIP78_1623

12. Thymidylate Kinase (rxn33672_c), EC 2.7.4.12, 2.7.4.13, 2.7.4.9
   ATP + H+ + dTMP <=> dTDP + ADP  (cytosol)
   Genes: blf:BLIF_0142

13. Atp:Dtdp Phosphotransferase (rxn01512_c), EC 2.7.4.6
   ATP + dTDP <=> TTP + ADP  (cytosol)

14. 2'-Deoxyuridine 5'-Triphosphate:Oxydized-Thioredoxin 2'-Oxidoreductase (rxn05236_c), EC 1.17.4.2
   UTP + trdrd <=> H2O + dUTP + trdox  (cytosol)
   Genes: cace:CACET_c36640

15. Thioredoxin Reductase (Nadph) (rxn32758_c), EC 1.6.4.5, 1.8.1.9
   NADPH + H+ + trdox <=> NADP + trdrd  (cytosol)
   Genes: tum:CBW65_01530 or ffa:FFWV33_10370 or blf:BLIF_1982 or mmin:MMIN_38450 or blo:BL0614

16. dCTP nucleotidohydrolase (rxn01222_c), EC 3.6.1.12, 3.6.1.65, 3.6.1.9
   dCTP + H2O => PPi + 2 H+ + dCMP  (cytosol)
   Genes: mfol:DXT68_01060

17. 5'-Nucleotidase (Dcmp) (rxn29952_c), EC 3.1.3.-, 3.1.3.5
   dCMP + H2O => Deoxycytidine + Phosphate  (cytosol)
   Genes: blj:BLD_0036 or bln:Blon_2163 or elm:ELI_2095 or bih:BIP78_1623

18. Cytidylate Kinase (rxn28376_c), EC 2.7.4.14, 2.7.4.25
   ATP + H+ + dCMP <=> ADP + dCDP  (cytosol)
   Genes: gez:FE251_07890

19. dCDP nucleotidohydrolase (rxn01221_c), EC 3.6.1.12, 3.6.1.6
   dCDP + H2O => Phosphate + 2 H+ + dCMP  (cytosol)
   Genes: mfol:DXT68_01060

20. Rxnqt-4150 (rxn31059_c), EC 3.1.3.5
   UMP + H2O => Uridine + Phosphate  (cytosol)
   Genes: blj:BLD_0036 or bln:Blon_2163 or elm:ELI_2095 or bih:BIP78_1623

21. Ump Kinase (rxn32095_c), EC 2.7.4.14, 2.7.4.22, 2.7.4.4
   ATP + H+ + UMP <=> ADP + UDP  (cytosol)
   Genes: blo:BL1505 or gez:FE251_07890

22. OPRT (rxn38243_c), EC 2.4.2.10
   Orotidylic acid + PPi + H+ <=> PRPP + Orotate  (cytosol)
   Genes: bbv:HMPREF9228_0289 or blo:BL0788

23. UMP diphosphorylase (rxn29942_c), EC 2.4.2.9
   Uracil + PRPP => PPi + H+ + UMP  (cytosol)
   Genes: blf:BLIF_1855

24. (S)-Dihydroorotate:Nad+ Oxidoreductase (rxn01361_c), EC 1.3.1.14, 1.3.3.2
   S-Dihydroorotate + NAD <=> Orotate + NADH + H+  (cytosol)
   Genes: tsu:Tresu_2513 or blo:BL0789 or bbi:BBIF_0238

25. (S)-dihydroorotate:quinone oxidoreductase (rxn31423_c), EC 1.3.5.2
   Chinone + S-Dihydroorotate <=> Quinol + Orotate  (cytosol)
   Genes: blj:BLD_0976

26. Beta-ureidopropionase (rxn33392_c), EC 3.5.1.6
   3-Ureidopropanoate + H2O + 2 H+ => beta-Alanine + CO2 + NH3  (cytosol)
   Genes: mhw:ACT01_13475

27. 3-Ureidoisobutyrate amidohydrolase (rxn15490_c), EC 3.5.1.6
   3-Ureidoisobutyrate + H2O + 2 H+ => L-3-Amino-isobutyrate + CO2 + NH3  (cytosol)
   Genes: mhw:ACT01_13475

28. CARBPSYN-RXN (rxn38060_c), EC 6.3.5.5
   H2O + 2 ATP + L-Glutamine + H2CO3 => 2 ADP + Phosphate + L-Glutamate + 2 H+ + Carbamoylphosphate  (cytosol)
   Genes: blb:BBMN68_113 or haxi:HAALTHF_04080n or blg:BIL_00890

29. ODCase (rxn38244_c), EC 4.1.1.23
   H+ + Orotidylic acid => CO2 + UMP  (cytosol)
   Genes: blj:BLD_0086 or blo:BL0791

30. Cytidine-5'-Monophosphate Phosphoribohydrolase (rxn15049_c), EC 3.2.2.10
   H2O + CMP <=> Cytosine + alpha-D-Ribose 5-phosphate  (cytosol)
   Genes: xpo:XPG1_2741

31. Cytosine aminohydrolase (rxn00717_c), EC 3.5.4.1
   H2O + H+ + Cytosine => NH3 + Uracil  (cytosol)
   Genes: blj:BLD_0011

32. Dihydroorotase (rxn35449_c), EC 3.5.2.3
   N-Carbamoyl-L-aspartate + H+ <=> H2O + S-Dihydroorotate  (cytosol)
   Genes: blf:BLIF_0941

33. 5-Methylcytosine aminohydrolase (rxn01025_c), EC 3.5.4.1
   5-Methylcytosine + H2O + H+ <=> Thymine + NH3  (cytosol)
   Genes: blj:BLD_0011

34. Cytidylate Kinase (rxn27766_c), EC 2.7.4.14, 2.7.4.25
   ATP + CMP + H+ <=> CDP + ADP  (cytosol)
   Genes: gez:FE251_07890